M_tuberculosis_iNJ661m (ankueken/network_reduction_by_balanced_complexes): Other Amino Acid Metabolism
Organism: an organism or community that the file does not name
4 reactions.
The model file names no subsystems; reactions are grouped by the subsystem or pathway that their identifiers have in BiGG, VMH, KEGG or MetaCyc, so a group may be only a fragment of its pathway.

1. D amino acid oxidase (DALAOX), EC 1.4.3.19, 1.4.3.3
   D-Alanine + H2O + O2 => Hydrogen peroxide + Ammonium + Pyruvate  (cytosol)

2. G glutamyltransferase (GTMLT), EC 2.3.2.2
   L-Alanine + Reduced glutathione => Cys Gly C5H10N2O3S + 5 L Glutamyl L alanine C8H13N2O5  (cytosol)

3. NH4OH dissociation (NH4OHDs_b)
   H2O + Ammonium => H+ + Ammonium hydroxide  (cytosol)

4. NH4OH dissociation (NH4OHDs_f)
   H+ + Ammonium hydroxide => H2O + Ammonium  (cytosol)